One subsystem of AGORA2 Enterococcus faecalis 7330257 1, a genome-scale metabolic model of Enterococcus faecalis 7330257 1, version 2.01: 14 reactions and 17 genes.

1. 5-deoxyadenosine nuclosidase
   5-Deoxyadenosine + H2O → 5-deoxyribose + Adenine  (cytosol)

2. Adenosylmethionine Decarboxylase, EC 4.1.1.50
   S-Adenosyl-L-methionine + H+ → S-Adenosylmethioninamine + CO2  (cytosol)
   Rhea 15984; KEGG R00178; MetaNetX MNXR95455

3. Agmantine deiminase, EC 3.5.3.12
   agmatinium(2+) + H2O → N-Carbamoylputrescine + Ammonium  (cytosol)
   Genes: Q9W_RS12310
   MetaNetX MNXR81576

4. Arginine deiminase, EC 3.5.3.6
   L-arginine + H2O → L-citrulline + Ammonium  (cytosol)
   Genes: Q9W_RS17185
   MetaNetX MNXR81722

5. Carbamate kinase, EC 2.7.2.2
   ATP + CO2 + Ammonium ⇌ ADP + Carbamoyl phosphate + 2 H+  (cytosol)
   Genes: Q9W_RS14060 or Q9W_RS12305 or Q9W_RS17195 or Q9W_RS09510
   MetaNetX MNXR81878

6. L-Erythro-4-Hydroxyglutamate:2-Oxoglutarate Aminotransferase, EC 2.6.1.1
   2-Oxoglutarate + erythro-4-hydroxy-L-glutamate(1-) → 4-hydroxy-2-oxoglutarate(2-) + L-glutamate  (cytosol)
   Genes: Q9W_RS11625 or Q9W_RS08715
   MetaNetX MNXR33771

7. 2-dehydro-3-deoxy-phosphogluconate aldolase, EC 4.1.2.14
   4-hydroxy-2-oxoglutarate(2-) ⇌ glyoxylate + Pyruvate  (cytosol)
   Genes: (Q9W_RS15800 or Q9W_RS13885) and (Q9W_RS13885 or Q9W_RS15800)
   MetaNetX MNXR1487

8. glutamate 5-kinase, EC 2.7.2.11
   ATP + L-glutamate → ADP + L-Glutamate 5-phosphate  (cytosol)
   Genes: 1151201.3.2638.peg
   MetaNetX MNXR32778

9. Glutamate-5-semialdehyde dehydrogenase, reversible, EC 1.2.1.41
   L-Glutamate 5-phosphate + H+ + NADPH ⇌ L-Glutamate 5-semialdehyde + NADP+ + phosphate  (cytosol)
   Genes: 1151201.3.2637.peg
   MetaNetX MNXR2454

10. ornithine transacetylase, EC 2.3.1.35
   N(2)-acetyl-L-ornithine + L-glutamate ⇌ N-acetyl-L-glutamate(2-) + Ornithine  (cytosol)
   Genes: 1151201.3.1199_17.peg or 1151201.3.2466_17.peg
   MetaNetX MNXR32051

11. ornithine transaminase, EC 2.6.1.13
   2-Oxoglutarate + Ornithine → L-Glutamate 5-semialdehyde + L-glutamate  (cytosol)
   MetaNetX MNXR32050

12. methylthioadenosine nucleosidase, EC 3.2.2.16
   5-Methylthioadenosine + H2O → 5-Methylthio-D-ribose + Adenine  (cytosol)
   Genes: Q9W_RS10060 and Q9W_RS10060
   MetaNetX MNXR3638

13. L-ProlineNADP+ 5-oxidoreductase, EC 1.5.1.2
   NADP+ + L-proline ⇌ 1-Pyrroline-5-carboxylate + 2 H+ + NADPH  (cytosol)
   Genes: Q9W_RS11280 or Q9W_RS08965
   MetaNetX MNXR7299

14. L-ProlineNAD+ 5-Oxidoreductase, EC 1.5.1.2, 1.5.99.8
   NAD+ + L-proline → 1-Pyrroline-5-carboxylate + 2 H+ + NADH  (cytosol)
   Genes: Q9W_RS11280 or Q9W_RS08965
   Rhea 14108; KEGG R01248; MetaNetX MNXR102303

Subsystem: Arginine and proline metabolism